AGORA2 Helicobacter pylori SouthAfrica7: Thiamine metabolism
Organism: Helicobacter pylori SouthAfrica7
7 reactions and 11 genes.
Reactions are grouped by the subsystem they have in other AGORA2 strains.

1. hydroxyethylthiazole kinase (HETZK), EC 2.7.1.50
   4-Methyl-5-(2-hydroxyethyl)-thiazole + ATP → 4-Methyl-5-(2-phosphoethyl)-thiazole + ADP + H+  (cytoplasm)
   Genes: HPSA_RS03940 or WP_000910656.1
   MetaNetX MNXR2946

2. thiamine-phosphate diphosphorylase (TMPPP), EC 2.5.1.3
   2-Methyl-4-amino-5-hydroxymethylpyrimidine diphosphate + 4-Methyl-5-(2-phosphoethyl)-thiazole + H+ → Diphosphate + Thiamin monophosphate  (cytoplasm)
   Genes: HPSA_RS03930
   MetaNetX MNXR55960

3. Thiamine-phosphate diphosphorylase (TMPPP_1)
   2-Methyl-4-amino-5-hydroxymethylpyrimidine diphosphate + 4-Methyl-5-[2-(phosphonooxy)ethyl]-1,3-thiazole-2-carboxylate + 2 H+ ⇌ CO2 + Diphosphate + Thiamin monophosphate  (cytoplasm)
   Genes: 907239.3.833_5.peg

4. hydroxymethylpyrimidine kinase (ATP) (HMPK1), EC 2.7.1.49
   4-Amino-5-hydroxymethyl-2-methylpyrimidine + ATP → 4-Amino-2-methyl-5-phosphomethylpyrimidine + ADP + H+  (cytoplasm)
   Genes: HPSA_RS03935
   MetaNetX MNXR2985

5. phosphomethylpyrimidine kinase (PMPK), EC 2.7.4.7
   4-Amino-2-methyl-5-phosphomethylpyrimidine + ATP → 2-Methyl-4-amino-5-hydroxymethylpyrimidine diphosphate + ADP  (cytoplasm)
   Genes: 907239.3.834_18.peg
   MetaNetX MNXR69768

6. thiazole phosphate synthesis (THZPSN)
   ATP + L-cysteine + 1-deoxy-D-xylulose 5-phosphate + L-tyrosine → 4-Hydroxy-benzyl alcohol + 4-Methyl-5-(2-phosphoethyl)-thiazole + L-alanine + AMP + CO2 + H2O + H+ + Diphosphate  (cytoplasm)
   Genes: (WP_001147584.1 or HPSA_RS04890 or HPSA_RS01095) and unknown genes and HPSA_RS03780 and unknown genes
   MetaNetX MNXR69971

7. Thiamin Pyrophosphokinase (Ec 2.7.6.2) (TMDPK)
   ATP + Thiamin → AMP + H+ + Thiamine diphosphate  (cytoplasm)
   Genes: HPSA_RS06155
   KEGG R00619; MetaNetX MNXR104886